# Fatty acid biosynthesis - Brachyspira pilosicoli P43/6/78
KEGG pathway bpip00061
Organism: Brachyspira pilosicoli P43/6/78 (Prokaryotes > Bacteria > Spirochaetota > Brachyspira)
The steps and any description are KEGG's general ones. This genome's genes are matched to them by orthology.
Only part of this genome's gene assignments is listed here.
Class: Metabolism > Lipid metabolism

## Fatty acid biosynthesis, elongation (module M00083, complete in this genome)
Step 1: Acetyl-[acyl-carrier protein] + Malonyl-[acyl-carrier protein] => Acetoacetyl-[acp]. Acetyl-[acyl-carrier protein] + Malonyl-[acyl-carrier protein] <=> Acetoacetyl-[acp] + CO2 + Acyl-carrier protein (R04355, EC 2.3.1.179). Catalysed by 3-oxoacyl-[acyl-carrier-protein] synthase II: BPP43_00350.
Step 2: Acetoacetyl-[acp] <=> (3R)-3-Hydroxybutanoyl-[acyl-carrier protein]. (3R)-3-Hydroxybutanoyl-[acyl-carrier protein] + NADP+ <=> Acetoacetyl-[acp] + NADPH + H+ (R04533, EC 1.1.1.100). Catalysed by 3-oxoacyl-[acyl-carrier protein] reductase: BPP43_00340, fabG (BPP43_11970).
Step 3: (3R)-3-Hydroxybutanoyl-[acyl-carrier protein] <=> But-2-enoyl-[acyl-carrier protein]. (3R)-3-Hydroxybutanoyl-[acyl-carrier protein] <=> But-2-enoyl-[acyl-carrier protein] + H2O (R04428, EC 4.2.1.59). Catalysed by 3-hydroxyacyl-[acyl-carrier-protein] dehydratase: BPP43_11270.
Step 4: But-2-enoyl-[acyl-carrier protein] <=> Butyryl-[acp]. Butyryl-[acp] + NAD+ <=> But-2-enoyl-[acyl-carrier protein] + NADH + H+ (R04429, EC 1.3.1.9). Catalysed by enoyl-[acyl-carrier protein] reductase / trans-2-enoyl-CoA reductase (NAD+): BPP43_10940.
Step 5: Butyryl-[acp] + Malonyl-[acyl-carrier protein] => 3-Oxohexanoyl-[acp]. Butyryl-[acp] + Malonyl-[acyl-carrier protein] <=> 3-Oxohexanoyl-[acp] + CO2 + Acyl-carrier protein (R04952, EC 2.3.1.179). Catalysed by 3-oxoacyl-[acyl-carrier-protein] synthase II: BPP43_00350.
Step 6: 3-Oxohexanoyl-[acp] <=> (3R)-3-Hydroxyhexanoyl-[acyl-carrier protein]. (3R)-3-Hydroxyhexanoyl-[acyl-carrier protein] + NADP+ <=> 3-Oxohexanoyl-[acp] + NADPH + H+ (R04953, EC 1.1.1.100). Catalysed by 3-oxoacyl-[acyl-carrier protein] reductase: BPP43_00340, fabG.
Step 7: (3R)-3-Hydroxyhexanoyl-[acyl-carrier protein] <=> trans-Hex-2-enoyl-[acp]. (3R)-3-Hydroxyhexanoyl-[acyl-carrier protein] <=> trans-Hex-2-enoyl-[acp] + H2O (R04954, EC 4.2.1.59). Catalysed by 3-hydroxyacyl-[acyl-carrier-protein] dehydratase: BPP43_11270.
Step 8: trans-Hex-2-enoyl-[acp] <=> Hexanoyl-[acp]. Hexanoyl-[acp] + NAD+ <=> trans-Hex-2-enoyl-[acp] + NADH + H+ (R04955, EC 1.3.1.9). Catalysed by enoyl-[acyl-carrier protein] reductase / trans-2-enoyl-CoA reductase (NAD+): BPP43_10940.
Step 9: Hexanoyl-[acp] + Malonyl-[acyl-carrier protein] => 3-Oxooctanoyl-[acp]. Hexanoyl-[acp] + Malonyl-[acyl-carrier protein] <=> 3-Oxooctanoyl-[acp] + CO2 + Acyl-carrier protein (R04957, EC 2.3.1.179). Catalysed by 3-oxoacyl-[acyl-carrier-protein] synthase II: BPP43_00350.
Step 10: 3-Oxooctanoyl-[acp] <=> (3R)-3-Hydroxyoctanoyl-[acyl-carrier protein]. (3R)-3-Hydroxyoctanoyl-[acyl-carrier protein] + NADP+ <=> 3-Oxooctanoyl-[acp] + NADPH + H+ (R04536, EC 1.1.1.100). Catalysed by 3-oxoacyl-[acyl-carrier protein] reductase: BPP43_00340, fabG.
Step 11: (3R)-3-Hydroxyoctanoyl-[acyl-carrier protein] <=> trans-Oct-2-enoyl-[acp]. (3R)-3-Hydroxyoctanoyl-[acyl-carrier protein] <=> trans-Oct-2-enoyl-[acp] + H2O (R04537, EC 4.2.1.59). Catalysed by 3-hydroxyacyl-[acyl-carrier-protein] dehydratase: BPP43_11270.
Step 12: trans-Oct-2-enoyl-[acp] <=> Octanoyl-[acp]. Octanoyl-[acp] + NAD+ <=> trans-Oct-2-enoyl-[acp] + NADH + H+ (R04958, EC 1.3.1.9). Catalysed by enoyl-[acyl-carrier protein] reductase / trans-2-enoyl-CoA reductase (NAD+): BPP43_10940.
Step 13: Octanoyl-[acp] + Malonyl-[acyl-carrier protein] => 3-Oxodecanoyl-[acp]. Octanoyl-[acp] + Malonyl-[acyl-carrier protein] <=> 3-Oxodecanoyl-[acp] + CO2 + Acyl-carrier protein (R04960, EC 2.3.1.179). Catalysed by 3-oxoacyl-[acyl-carrier-protein] synthase II: BPP43_00350.
Step 14: 3-Oxodecanoyl-[acp] <=> (3R)-3-Hydroxydecanoyl-[acyl-carrier protein]. (3R)-3-Hydroxydecanoyl-[acyl-carrier protein] + NADP+ <=> 3-Oxodecanoyl-[acp] + NADPH (R04534, EC 1.1.1.100). Catalysed by 3-oxoacyl-[acyl-carrier protein] reductase: BPP43_00340, fabG.
Step 15: (3R)-3-Hydroxydecanoyl-[acyl-carrier protein] <=> trans-Dec-2-enoyl-[acp]. (3R)-3-Hydroxydecanoyl-[acyl-carrier protein] <=> trans-Dec-2-enoyl-[acp] + H2O (R04535, EC 4.2.1.59). Catalysed by 3-hydroxyacyl-[acyl-carrier-protein] dehydratase: BPP43_11270.
Step 16: trans-Dec-2-enoyl-[acp] <=> Decanoyl-[acp]. Decanoyl-[acp] + NAD+ <=> trans-Dec-2-enoyl-[acp] + NADH + H+ (R04961, EC 1.3.1.9). Catalysed by enoyl-[acyl-carrier protein] reductase / trans-2-enoyl-CoA reductase (NAD+): BPP43_10940.
Step 17: Decanoyl-[acp] + Malonyl-[acyl-carrier protein] => 3-Oxododecanoyl-[acp]. Decanoyl-[acp] + Malonyl-[acyl-carrier protein] <=> 3-Oxododecanoyl-[acp] + CO2 + Acyl-carrier protein (R04963, EC 2.3.1.179). Catalysed by 3-oxoacyl-[acyl-carrier-protein] synthase II: BPP43_00350.
Step 18: 3-Oxododecanoyl-[acp] <=> (3R)-3-Hydroxydodecanoyl-[acyl-carrier protein]. (3R)-3-Hydroxydodecanoyl-[acyl-carrier protein] + NADP+ <=> 3-Oxododecanoyl-[acp] + NADPH + H+ (R04964, EC 1.1.1.100). Catalysed by 3-oxoacyl-[acyl-carrier protein] reductase: BPP43_00340, fabG.
Step 19: (3R)-3-Hydroxydodecanoyl-[acyl-carrier protein] <=> trans-Dodec-2-enoyl-[acp]. (3R)-3-Hydroxydodecanoyl-[acyl-carrier protein] <=> trans-Dodec-2-enoyl-[acp] + H2O (R04965, EC 4.2.1.59). Catalysed by 3-hydroxyacyl-[acyl-carrier-protein] dehydratase: BPP43_11270.
Step 20: trans-Dodec-2-enoyl-[acp] <=> Dodecanoyl-[acyl-carrier protein]. Dodecanoyl-[acyl-carrier protein] + NAD+ <=> trans-Dodec-2-enoyl-[acp] + NADH + H+ (R04724, EC 1.3.1.9). Catalysed by enoyl-[acyl-carrier protein] reductase / trans-2-enoyl-CoA reductase (NAD+): BPP43_10940.
Step 21: Dodecanoyl-[acyl-carrier protein] + Malonyl-[acyl-carrier protein] => 3-Oxotetradecanoyl-[acp]. Dodecanoyl-[acyl-carrier protein] + Malonyl-[acyl-carrier protein] <=> 3-Oxotetradecanoyl-[acp] + CO2 + Acyl-carrier protein (R04726, EC 2.3.1.179). Catalysed by 3-oxoacyl-[acyl-carrier-protein] synthase II: BPP43_00350.
Step 22: 3-Oxotetradecanoyl-[acp] <=> (3R)-3-Hydroxytetradecanoyl-[acyl-carrier protein]. (3R)-3-Hydroxytetradecanoyl-[acyl-carrier protein] + NADP+ <=> 3-Oxotetradecanoyl-[acp] + NADPH + H+ (R04566, EC 1.1.1.100). Catalysed by 3-oxoacyl-[acyl-carrier protein] reductase: BPP43_00340, fabG.
Step 23: (3R)-3-Hydroxytetradecanoyl-[acyl-carrier protein] <=> trans-Tetradec-2-enoyl-[acp]. (3R)-3-Hydroxytetradecanoyl-[acyl-carrier protein] <=> trans-Tetradec-2-enoyl-[acp] + H2O (R04568, EC 4.2.1.59). Catalysed by 3-hydroxyacyl-[acyl-carrier-protein] dehydratase: BPP43_11270.
Step 24: trans-Tetradec-2-enoyl-[acp] <=> Tetradecanoyl-[acp]. Tetradecanoyl-[acp] + NAD+ <=> trans-Tetradec-2-enoyl-[acp] + NADH + H+ (R04966, EC 1.3.1.9). Catalysed by enoyl-[acyl-carrier protein] reductase / trans-2-enoyl-CoA reductase (NAD+): BPP43_10940.
Step 25: Tetradecanoyl-[acp] + Malonyl-[acyl-carrier protein] => 3-Oxohexadecanoyl-[acp]. Tetradecanoyl-[acp] + Malonyl-[acyl-carrier protein] <=> 3-Oxohexadecanoyl-[acp] + CO2 + Acyl-carrier protein (R04968, EC 2.3.1.179). Catalysed by 3-oxoacyl-[acyl-carrier-protein] synthase II: BPP43_00350.
Step 26: 3-Oxohexadecanoyl-[acp] <=> (3R)-3-Hydroxypalmitoyl-[acyl-carrier protein]. (3R)-3-Hydroxypalmitoyl-[acyl-carrier protein] + NADP+ <=> 3-Oxohexadecanoyl-[acp] + NADPH + H+ (R04543, EC 1.1.1.100). Catalysed by 3-oxoacyl-[acyl-carrier protein] reductase: BPP43_00340, fabG.
Step 27: (3R)-3-Hydroxypalmitoyl-[acyl-carrier protein] <=> trans-Hexadec-2-enoyl-[acp]. (3R)-3-Hydroxypalmitoyl-[acyl-carrier protein] <=> trans-Hexadec-2-enoyl-[acp] + H2O (R04544, EC 4.2.1.59). Catalysed by 3-hydroxyacyl-[acyl-carrier-protein] dehydratase: BPP43_11270.
Step 28: trans-Hexadec-2-enoyl-[acp] <=> Hexadecanoyl-[acp]. Hexadecanoyl-[acp] + NAD+ <=> trans-Hexadec-2-enoyl-[acp] + NADH + H+ (R04969, EC 1.3.1.9). Catalysed by enoyl-[acyl-carrier protein] reductase / trans-2-enoyl-CoA reductase (NAD+): BPP43_10940.

## Fatty acid biosynthesis, initiation (module M00082, partly present)
Step 1: Acetyl-CoA <=> Malonyl-CoA. Reaction R00742.
Step 2: Malonyl-CoA => Malonyl-[acyl-carrier protein]. Malonyl-CoA + Acyl-carrier protein <=> CoA + Malonyl-[acyl-carrier protein] (R01626, EC 2.3.1.39). Catalysed by [acyl-carrier-protein] S-malonyltransferase: BPP43_08330.
Step 3: From the substrate of step 1: Acetyl-CoA => Acetyl-[acyl-carrier protein]. Reaction R01624.
Step 4: Acetyl-[acyl-carrier protein] + Malonyl-[acyl-carrier protein] => Acetoacetyl-[acp]. Reaction R04355 (BPP43_00350), as in step 1 of module M00083.
Alternative to steps 3-4: Acetyl-CoA + Malonyl-[acyl-carrier protein] => Acetoacetyl-[acp]. Acetyl-CoA + Malonyl-[acyl-carrier protein] <=> Acetoacetyl-[acp] + CoA + CO2 (R10707, EC 2.3.1.180). Catalysed by 3-oxoacyl-[acyl-carrier-protein] synthase III: BPP43_05465, BPP43_07535.

## Further reactions
Hexadecanoic acid => Palmitoyl-CoA. ATP + Hexadecanoic acid + CoA <=> AMP + Palmitoyl-CoA + Diphosphate (R01280, EC 6.2.1.3). Catalysed by long-chain-fatty-acid---CoA ligase: BPP43_04910, BPP43_10665, BPP43_11960.
Acyl-[acyl-carrier protein] + Malonyl-[acyl-carrier protein] => 3-Oxoacyl-[acyl-carrier protein]. Acyl-[acyl-carrier protein] + Malonyl-[acyl-carrier protein] <=> 3-Oxoacyl-[acyl-carrier protein] + CO2 + Acyl-carrier protein (R02768, EC 2.3.1.179). Catalysed by 3-oxoacyl-[acyl-carrier-protein] synthase II: BPP43_00350.
3-Oxoacyl-[acyl-carrier protein] <=> (3R)-3-Hydroxyacyl-[acyl-carrier protein]. (3R)-3-Hydroxyacyl-[acyl-carrier protein] + NADP+ <=> 3-Oxoacyl-[acyl-carrier protein] + NADPH + H+ (R02767, EC 1.1.1.100). Catalysed by 3-oxoacyl-[acyl-carrier protein] reductase: BPP43_00340, fabG.
(3R)-3-Hydroxyacyl-[acyl-carrier protein] <=> trans-2,3-Dehydroacyl-[acyl-carrier protein]. (3R)-3-Hydroxyacyl-[acyl-carrier protein] <=> trans-2,3-Dehydroacyl-[acyl-carrier protein] + H2O (R10208, EC 4.2.1.59). Catalysed by 3-hydroxyacyl-[acyl-carrier-protein] dehydratase: BPP43_11270.
trans-2,3-Dehydroacyl-[acyl-carrier protein] <=> Acyl-[acyl-carrier protein]. Acyl-[acyl-carrier protein] + NAD+ <=> trans-2,3-Dehydroacyl-[acyl-carrier protein] + NADH + H+ (R01403, EC 1.3.1.9). Catalysed by enoyl-[acyl-carrier protein] reductase / trans-2-enoyl-CoA reductase (NAD+): BPP43_10940.
Hexadecanoyl-[acp] + Malonyl-[acyl-carrier protein] => 3-Oxostearoyl-[acp]. Hexadecanoyl-[acp] + Malonyl-[acyl-carrier protein] <=> 3-Oxostearoyl-[acp] + Acyl-carrier protein + CO2 (R07762, EC 2.3.1.179). Catalysed by 3-oxoacyl-[acyl-carrier-protein] synthase II: BPP43_00350.
3-Oxostearoyl-[acp] <=> (3R)-3-Hydroxyoctadecanoyl-[acyl-carrier protein]. 3-Oxostearoyl-[acp] + NADPH + H+ <=> (3R)-3-Hydroxyoctadecanoyl-[acyl-carrier protein] + NADP+ (R07763, EC 1.1.1.100). Catalysed by 3-oxoacyl-[acyl-carrier protein] reductase: BPP43_00340, fabG.
(3R)-3-Hydroxyoctadecanoyl-[acyl-carrier protein] <=> (2E)-Octadecenoyl-[acp]. (3R)-3-Hydroxyoctadecanoyl-[acyl-carrier protein] <=> (2E)-Octadecenoyl-[acp] + H2O (R07764, EC 2.3.1.-, 4.2.1.-). Catalysed by 3-hydroxyacyl-[acyl-carrier-protein] dehydratase: BPP43_11270.
Long-chain fatty acid => Long-chain acyl-CoA. ATP + Long-chain fatty acid + CoA <=> AMP + Diphosphate + Long-chain acyl-CoA (R00390, EC 6.2.1.3). Catalysed by long-chain-fatty-acid---CoA ligase: BPP43_04910, BPP43_10665, BPP43_11960.

## Modules complete in this genome
beta-Oxidation, acyl-CoA synthesis (M00086)
Fatty acid biosynthesis, elongation (M00083)
